Histidine metabolism in an organism or community that the file does not name
Subsystem of HOT1A3_NCBI_EC_numbers_gapfill_model_SEED_model (wosnat/HOT1A3-model), a genome-scale metabolic model of an organism or community that the file does not name. It holds 17 reactions and 21 genes.
The model file names no subsystems; reactions are grouped by the subsystem or pathway that their identifiers have in BiGG, VMH, KEGG or MetaCyc, so a group may be only a fragment of its pathway.

1. 5-Amino-2-oxopentanoate:2-oxoglutarate aminotransferase (rxn02320_c0), EC 2.6.1.9
   2-Oxoglutarate + L-histidinol-phosphate ⇌ L-Glutamate + imidazole acetol-phosphate  (cytosol_0)
   Genes: ACZ81_RS12715

2. N-Formimino-L-glutamate formiminohydrolase (rxn01639_c0), EC 3.5.3.8
   L-Glutamate + Formamide → H2O + N-Formimino-L-glutamate  (cytosol_0)
   Genes: ACZ81_RS04155

3. 1 5 phospho D ribosyl ATP diphosphate phospho alpha D ribosyl transferase (rxn00789_c0), EC 2.4.2.17
   ATP + PRPP → PPi + H+ + Phosphoribosyl-ATP  (cytosol_0)
   Genes: ACZ81_RS12705

4. Phosphoribosyl-ATP pyrophosphohydrolase (rxn02834_c0), EC 3.6.1.31
   H2O + Phosphoribosyl-ATP → PPi + 2 H+ + Phosphoribosyl-AMP  (cytosol_0)
   Genes: ACZ81_RS12740

5. 1-(5-phospho-D-ribosyl)-AMP 1,6-hydrolase (rxn02835_c0), EC 3.5.4.19
   H2O + Phosphoribosyl-AMP ⇌ phosphoribosylformiminoaicar-phosphate  (cytosol_0)
   Genes: ACZ81_RS12740

6. N 5 Phospho D ribosylformimino 5 amino 1 5 phospho D ribosyl 4 imidazolecarboxamide ketol isomerase (rxn03175_c0), EC 5.3.1.16
   H+ + phosphoribosylformiminoaicar-phosphate ⇌ phosphoribulosylformimino-AICAR-phosphate  (cytosol_0)
   Genes: ACZ81_RS12730

7. Imidazole-glycerol-3-phosphate synthase (rxn03135_c0), EC 2.4.2.-, 4.1.3.-, 4.3.2.10
   L-Glutamine + phosphoribulosylformimino-AICAR-phosphate → L-Glutamate + 2 H+ + D-erythro-imidazol-glycerol-phosphate + AICAR  (cytosol_0)
   Genes: ACZ81_RS12725 or ACZ81_RS12735

8. D-erythro-1-(Imidazol-4-yl)glycerol 3-phosphate hydro-lyase (rxn02473_c0), EC 4.2.1.19
   D-erythro-imidazol-glycerol-phosphate → H2O + imidazole acetol-phosphate  (cytosol_0)
   Genes: ACZ81_RS12720

9. L-Histidinol-phosphate phosphohydrolase (rxn02160_c0), EC 3.1.3.15
   H2O + L-histidinol-phosphate → Phosphate + L-Histidinol  (cytosol_0)
   Genes: ACZ81_RS12720

10. L-Histidinol:NAD+ oxidoreductase (rxn02159_c0), EC 1.1.1.23
   NAD + L-Histidinol ⇌ NADH + H+ + L-Histidinal  (cytosol_0)
   Genes: ACZ81_RS12710

11. L-Histidinal:NAD+ oxidoreductase (rxn00863_c0), EC 1.1.1.23
   H2O + NAD + L-Histidinal → NADH + 2 H+ + L-Histidine  (cytosol_0)
   Genes: ACZ81_RS12710

12. L histidine ammonia lyase urocanate forming (rxn00867_c0), EC 4.3.1.3
   L-Histidine → NH3 + Urocanate  (cytosol_0)
   Genes: ACZ81_RS04175

13. 4,5-Dihydro-4-oxo-5-imidazolepropanoate hydro-lyase (rxn02085_c0), EC 4.2.1.49
   H+ + 4-Imidazolone-5-propanoate ⇌ H2O + Urocanate  (cytosol_0)
   Genes: ACZ81_RS04170

14. S adenosyl L methionine L histidine N methyltransferase (rxn00860_c0), EC 2.1.1.-
   S-Adenosyl-homocysteine + H+ + 1-Methylhistidine ⇌ S-Adenosyl-L-methionine + L-Histidine  (cytosol_0)
   Genes: ACZ81_RS08365 or ACZ81_RS13490

15. 4-imidazolone-5-propanoate amidohydrolase (rxn01642_c0), EC 3.5.2.7
   H2O + H+ + 4-Imidazolone-5-propanoate → N-Formimino-L-glutamate  (cytosol_0)
   Genes: ACZ81_RS04160

16. N-Formyl-L-aspartate amidohydrolase (rxn00376_c0), EC 3.5.1.15, 3.5.1.8
   H2O + N-Formyl-L-aspartate ⇌ L-Aspartate + Formate  (cytosol_0)
   Genes: ACZ81_RS14715

17. rxn01551 (rxn01551_c0), EC 2.3.1.-
   Acetyl-CoA + Histamine → CoA + H+ + 4-(beta-Acetylaminoethyl)imidazole  (cytosol_0)
   Genes: ACZ81_RS10455 or ACZ81_RS05590 or ACZ81_RS05380 or ACZ81_RS13925 or ACZ81_RS13790 or ACZ81_RS04785

Genes: ACZ81_RS12715, ACZ81_RS04175, ACZ81_RS12705, ACZ81_RS12720, ACZ81_RS12710, ACZ81_RS12740, ACZ81_RS12730, ACZ81_RS04160, ACZ81_RS14715, ACZ81_RS12725, ACZ81_RS12735, ACZ81_RS04155, ACZ81_RS04170, ACZ81_RS10455, ACZ81_RS05590, ACZ81_RS05380, ACZ81_RS13925, ACZ81_RS13790, ACZ81_RS04785, ACZ81_RS08365, ACZ81_RS13490